Exchange and demand reactions in Bacteroides fragilis 1 (metagenomic species pangenome msp_0010)
Subsystem of Gut microbiome atlas model msp_0010, a genome-scale metabolic model of Bacteroides fragilis 1 (metagenomic species pangenome msp_0010). It holds 151 reactions.

Boundary reactions, boundary, both ways: Cl-; Cu2+; Mg; Ca2+; H2O; H2; Fe2+; fe3; L-Alanine; L-Arginine; L-Asparagine; L-Aspartate; L-Cysteine; L-Glutamate; L-Glutamine; L-Histidine; L-Isoleucine; L-Leucine; L-Lysine; L-Methionine; L-Phenylalanine; L-Threonine; L-Tryptophan; L-Tyrosine; L-Valine; Glycine; L-Proline; Mn2+; Co2+; Folate; H+; Zn2+; L-Serine.
Boundary reactions, boundary, enters the system: Sulfate; Nitrite; Phosphate; D-Glucose; Adenosine; AMP; Deoxyadenosine; Deoxycytidine; D-Ribose; Heme; HYXN; Inosine; LACT; L-Arabinose; Maltose; Niacin; Pyridoxal; Riboflavin; Sucrose; Thyminose; Uracil; Uridine; D-Arabinose; PAN; D-Fructose; D-Mannose; L-Rhamnose; beta D-Galactose; Starch; Melibiose.
Boundary reactions, boundary, leaves the system: NH3; Biomass; Butyrate; D-Lactate; Ethanol; Formate; L-Lactate; Propionate; CO2; Acetate; Succinate; (S,S)-2,3-Butanediol; H2S; Acetaldehyde; Choline; Acetoacetate; Formaldehyde; Fumarate; indol; Arachidonate; Isovaleric acid.
Boundary reactions, boundary, closed by default: O2; Amylotriose; BIOT; Cytidine; Cytosine; D-Alanine; Deoxyguanosine; Deoxyinosine; Deoxyuridine; D-Serine; GLUM; Glycerol; GSH; Guanine; Homocysteine; L-Inositol; Ornithine; PPi; XAN; (R)-3-Hydroxybutanoate; 5'-Deoxyadenosine; BET; Calomide; Carnosine; Cbl; Citrate; Cys-Gly; Dulcose; Glycolaldehyde; Maltohexaose; Methanol; N-Acetyl-D-glucosamine; PM; Putrescine; Sorbitol; Spermidine; Taurine; Thiamin; TRHL; Oxidized glutathione; Adenine; Nicotinamide; 4-Hydroxybenzoate; D-Glutamate; Nitrate; N-Acetyl-D-mannosamine; Siroheme; Selenate; Menaquinone 7; 2-Demethylmenaquinone 8; Menaquinone 8; Ubiquinone-8; ABEE; Neu5Ac; Nicotinamide ribonucleotide; 1,2-Diacyl-sn-glycerol dioctadecanoyl; Cholesterol; D-Mannitol; L-Fucose; Arabinan; Linolenate; Amylose; Linoleate; Melitose; H2O2; NO; Sulfite.